A KEGG organism pathway
Organism: Acinetobacter sp. 2019-01-05 (Prokaryotes > Bacteria > other Gammaproteobacteria > Acinetobacter)
Genes are placed on KEGG's reference pathway by orthology. The organism may not use every step.
Only part of this genome's gene assignments is listed here.

[Genes]
- ligA (SC192_14540): DNA ligase (NAD+) [K01972; EC 6.5.1.2]
- dnaB (SC192_11950): replicative DNA helicase [K02314; EC 5.6.2.3]
- polA (SC192_15295): DNA polymerase I [K02335; EC 2.7.7.7]
- dnaE (SC192_07935): DNA polymerase III subunit alpha [K02337; EC 2.7.7.7]
- dnaN (SC192_00010): DNA polymerase III subunit beta [K02338; EC 2.7.7.7]
- SC192_17300: DNA polymerase III subunit chi [K02339; EC 2.7.7.7]
- ssb (SC192_00995): single-strand DNA-binding protein [K03111]
- rnhB (SC192_12735): ribonuclease HII [K03470; EC 3.1.26.4]

This pathway is DNA replication - Acinetobacter sp. 2019-01-05.
KEGG pathway aczq03030
Class: Genetic Information Processing > Replication and repair
